A KEGG organism pathway
Organism: Corynebacterium diphtheriae HC01 (Prokaryotes > Bacteria > Actinomycetota > Corynebacterium)
Derived from the reference map by orthology, which does not show that the pathway is active here.

[Reaction sequence 1]
1) Tetrahydrofolate <=> 5,10-Methylenetetrahydrofolate. 5,10-Methylenetetrahydrofolate + Glycine + H2O <=> Tetrahydrofolate + L-Serine (R00945, EC 2.1.2.1). Catalysed by glycine hydroxymethyltransferase: glyA (CDHC01_0839).
2) 5,10-Methylenetetrahydrofolate <=> 5,10-Methenyltetrahydrofolate. 5,10-Methylenetetrahydrofolate + NADP+ <=> 5,10-Methenyltetrahydrofolate + NADPH (R01220, EC 1.5.1.5). Catalysed by methylenetetrahydrofolate dehydrogenase (NADP+) / methenyltetrahydrofolate cyclohydrolase: folD (CDHC01_0558).
3) 5,10-Methenyltetrahydrofolate <=> 10-Formyltetrahydrofolate. 5,10-Methenyltetrahydrofolate + H2O <=> 10-Formyltetrahydrofolate + H+ (R01655, EC 3.5.4.9). Catalysed by methylenetetrahydrofolate dehydrogenase (NADP+) / methenyltetrahydrofolate cyclohydrolase: folD.
4) 10-Formyltetrahydrofolate <=> Tetrahydrofolate. Tetrahydrofolate + Formate + ATP <=> ADP + Orthophosphate + 10-Formyltetrahydrofolate (R00943, EC 6.3.4.3). Catalysed by formate--tetrahydrofolate ligase: fhs (CDHC01_1182).

[Reaction sequence 2]
1) Choline => Betaine aldehyde. Choline + Acceptor <=> Betaine aldehyde + Reduced acceptor (R01025, EC 1.1.99.1). Catalysed by choline dehydrogenase: betA (CDHC01_2092).
2) Betaine aldehyde => Betaine. Betaine aldehyde + NAD+ + H2O <=> Betaine + NADH + 2 H+ (R02565, EC 1.2.1.8). Catalysed by betaine-aldehyde dehydrogenase: gbsA (CDHC01_2090). Alternatively: Betaine aldehyde + NADP+ + H2O <=> Betaine + NADPH + 2 H+ (R02566, EC 1.2.1.8). Catalysed by betaine-aldehyde dehydrogenase: gbsA.

[Reaction sequence 3 (genes listed for only part of it)]
1) L-Methionine => S-Adenosyl-L-methionine. Orthophosphate + Diphosphate + S-Adenosyl-L-methionine <=> ATP + L-Methionine + H2O (R00177, EC 2.5.1.6). Catalysed by S-adenosylmethionine synthetase: metK (CDHC01_1253).
2) S-Adenosyl-L-methionine => S-Adenosyl-L-homocysteine. Reaction R04858. No gene is listed for this step.
3) S-Adenosyl-L-homocysteine => L-Homocysteine. S-Adenosyl-L-homocysteine + H2O <=> Adenosine + L-Homocysteine (R00192, EC 3.13.2.1). Catalysed by adenosylhomocysteinase: sahH (CDHC01_0630).
4) L-Serine + L-Homocysteine => L-Cystathionine. Reaction R01290. No gene is listed for this step.

[Further reactions]
- 5-Methyltetrahydrofolate <=> Tetrahydrofolate. 5-Methyltetrahydrofolate + L-Homocysteine <=> Tetrahydrofolate + L-Methionine (R00946, EC 2.1.1.13). Catalysed by 5-methyltetrahydrofolate--homocysteine methyltransferase: metH (CDHC01_1188).
- 5,10-Methylenetetrahydrofolate <=> Dihydrofolate. dUMP + 5,10-Methylenetetrahydrofolate <=> Dihydrofolate + dTMP (R02101, EC 2.1.1.45). Catalysed by thymidylate synthase: thyA (CDHC01_0738).
- Dihydrofolate <=> Tetrahydrofolate. Tetrahydrofolate + NAD+ <=> Dihydrofolate + NADH + H+ (R00936, EC 1.5.1.3). Catalysed by dihydrofolate reductase: CDHC01_0737.
- Dihydrofolate <=> Tetrahydrofolate. Tetrahydrofolate + NADP+ <=> Dihydrofolate + NADPH + H+ (R00939, EC 1.5.1.3). Catalysed by dihydrofolate reductase: CDHC01_0737.
- 5,10-Methylenetetrahydrofolate <=> Tetrahydrofolate. 5,10-Methylenetetrahydrofolate + dUMP + NADPH + H+ <=> Tetrahydrofolate + dTMP + NADP+ (R06613, EC 2.1.1.148). Catalysed by thymidylate synthase (FAD): CDHC01_1410.
- 5,10-Methylenetetrahydrofolate => 5-Methyltetrahydrofolate. 5-Methyltetrahydrofolate + NAD+ <=> 5,10-Methylenetetrahydrofolate + NADH + H+ (R07168, EC 1.5.1.54). Catalysed by methylenetetrahydrofolate reductase (NADH): metF (CDHC01_1548).
- Folinic acid => 5,10-Methenyltetrahydrofolate. ATP + Folinic acid + H+ <=> ADP + Orthophosphate + 5,10-Methenyltetrahydrofolate (R02301, EC 6.3.3.2). Catalysed by 5-formyltetrahydrofolate cyclo-ligase: CDHC01_0774.
- 5,10-Methenyltetrahydrofolate => Tetrahydrofolate. 5'-Phosphoribosylglycinamide + 5,10-Methenyltetrahydrofolate + H2O <=> 5'-Phosphoribosyl-N-formylglycinamide + Tetrahydrofolate (R04326, EC 2.1.2.2). Catalysed by phosphoribosylglycinamide formyltransferase 1: purN (CDHC01_0751).
- 10-Formyltetrahydrofolate <=> Tetrahydrofolate. 10-Formyltetrahydrofolate + 5'-Phosphoribosylglycinamide <=> Tetrahydrofolate + 5'-Phosphoribosyl-N-formylglycinamide (R04325, EC 2.1.2.2). Catalysed by phosphoribosylglycinamide formyltransferase 1: purN.
- 10-Formyltetrahydrofolate <=> Tetrahydrofolate. 10-Formyltetrahydrofolate + 1-(5'-Phosphoribosyl)-5-amino-4-imidazolecarboxamide <=> Tetrahydrofolate + 1-(5'-Phosphoribosyl)-5-formamido-4-imidazolecarboxamide (R04560, EC 2.1.2.3). Catalysed by phosphoribosylaminoimidazolecarboxamide formyltransferase / IMP cyclohydrolase: purH (CDHC01_0752).
- Folate => Tetrahydrofolate. Tetrahydrofolate + 2 NAD+ <=> Folate + 2 NADH + 2 H+ (R00937, EC 1.5.1.3). Catalysed by dihydrofolate reductase: CDHC01_0737.
- Folate => Tetrahydrofolate. Tetrahydrofolate + 2 NADP+ <=> Folate + 2 NADPH + 2 H+ (R00940, EC 1.5.1.3). Catalysed by dihydrofolate reductase: CDHC01_0737.
- Folate <=> Dihydrofolate. Dihydrofolate + NAD+ <=> Folate + NADH + H+ (R02235, EC 1.5.1.3). Catalysed by dihydrofolate reductase: CDHC01_0737.
- Folate <=> Dihydrofolate. Dihydrofolate + NADP+ <=> Folate + NADPH + H+ (R02236, EC 1.5.1.3). Catalysed by dihydrofolate reductase: CDHC01_0737.

[Other genes on the map]
- lpd (CDHC01_0308): dihydrolipoamide dehydrogenase [K00382; EC 1.8.1.4]

The pathway described above: One carbon pool by folate - Corynebacterium diphtheriae HC01
KEGG pathway cdt00670
Class: Metabolism > Metabolism of cofactors and vitamins

[Modules complete in this genome]
- C1-unit interconversion, prokaryotes (M00140)
- Betaine biosynthesis, choline => betaine (M00555)
